One subsystem of AGORA2 Escherichia coli DEC5B, a genome-scale metabolic model of Escherichia coli DEC5B, version 2.01: 3 reactions and 10 genes.

1. Superoxide Dismutase, EC 1.15.1.1
   2 H+ + 2 superoxide => Hydrogen peroxide + O2  (cytosol)
   Genes: ECDEC5B_RS02730 or (ECDEC5B_RS15020 or WP_000007283.1) or (ECDEC5B_RS13160 or ECDEC5B_RS15065) or WP_001297064.1 or WP_001296937.1

2. hydrogen peroxide reductase (thioredoxin), EC 1.11.1.7
   Hydrogen peroxide + Reduced thioredoxin => 2 H2O + Oxidized thioredoxin  (cytosol)
   Genes: ECDEC5B_RS02285

3. Hydrogen-Peroxide:Hydrogen-Peroxide Oxidoreductase Ec:1.11.1.6
   2 Hydrogen peroxide => 2 H2O + O2  (cytosol)
   Genes: (ECDEC5B_RS14445 or ECDEC5B_RS02545) or (ECDEC5B_RS14445 or ECDEC5B_RS02545)

Genes: ECDEC5B_RS02730, ECDEC5B_RS15020, WP_000007283.1, ECDEC5B_RS13160, ECDEC5B_RS15065, WP_001297064.1, WP_001296937.1, ECDEC5B_RS02285, ECDEC5B_RS14445, ECDEC5B_RS02545

Subsystem: ROS detoxification